# Microbial metabolism in diverse environments - Francisella uliginis
KEGG pathway frx01120
Organism: Francisella uliginis (Prokaryotes > Bacteria > other Gammaproteobacteria > Francisella)
Projected from a reference pathway through KEGG orthologs, so not all of it need apply to this organism.
Class: Pathway map

[Pentose phosphate pathway, non-oxidative phase, fructose-6P => ribose-5P (module M00007, complete in this genome)]
Step 1: D-Fructose 6-phosphate + D-Glyceraldehyde 3-phosphate <=> D-Erythrose 4-phosphate + D-Xylulose 5-phosphate (R01067, EC 2.2.1.1). Catalysed by transketolase: F7310_07310.
Step 2: D-Erythrose 4-phosphate + D-Fructose 6-phosphate <=> Sedoheptulose 7-phosphate + D-Glyceraldehyde 3-phosphate. Sedoheptulose 7-phosphate + D-Glyceraldehyde 3-phosphate <=> D-Erythrose 4-phosphate + D-Fructose 6-phosphate (R08575, EC 2.2.1.2). Catalysed by transaldolase: F7310_05930.
Step 3: Sedoheptulose 7-phosphate + D-Glyceraldehyde 3-phosphate <=> D-Ribose 5-phosphate + D-Xylulose 5-phosphate (R01641, EC 2.2.1.1). Catalysed by transketolase: F7310_07310.
Step 4: D-Xylulose 5-phosphate <=> D-Ribulose 5-phosphate. D-Ribulose 5-phosphate <=> D-Xylulose 5-phosphate (R01529, EC 5.1.3.1). Catalysed by ribulose-phosphate 3-epimerase: F7310_06830.
Step 5: D-Ribulose 5-phosphate <=> D-Ribose 5-phosphate. D-Ribose 5-phosphate <=> D-Ribulose 5-phosphate (R01056, EC 5.3.1.6). Catalysed by ribose 5-phosphate isomerase A: F7310_06600.

[Phosphate acetyltransferase-acetate kinase pathway, acetyl-CoA => acetate (module M00579, complete in this genome)]
Step 1: Acetyl-CoA <=> Acetyl phosphate. Acetyl-CoA + Orthophosphate <=> CoA + Acetyl phosphate (R00230, EC 2.3.1.8). Catalysed by phosphate acetyltransferase: F7310_00625.
Step 2: Acetyl phosphate <=> Acetate. ATP + Acetate <=> ADP + Acetyl phosphate (R00315, EC 2.7.2.1). Catalysed by acetate kinase: F7310_00620.

[CAM (Crassulacean acid metabolism), dark (module M00168, complete in this genome)]
Step 1: Phosphoenolpyruvate + CO2 <=> Oxaloacetate. Orthophosphate + Oxaloacetate <=> H2O + Phosphoenolpyruvate + CO2 (R00345, EC 4.1.1.31). Catalysed by phosphoenolpyruvate carboxylase: F7310_01155.
Step 2: Oxaloacetate <=> (S)-Malate. (S)-Malate + NAD+ <=> Oxaloacetate + NADH + H+ (R00342, EC 1.1.1.37). Catalysed by malate dehydrogenase: F7310_05410.

[Reductive pentose phosphate cycle (Calvin cycle) (module M00165, partly present)]
Step 1: CO2 + D-Ribulose 1,5-bisphosphate <=> 3-Phospho-D-glycerate. Reaction R00024. No gene is listed for this step.
Step 2: 3-Phospho-D-glycerate <=> 3-Phospho-D-glyceroyl phosphate. ATP + 3-Phospho-D-glycerate <=> ADP + 3-Phospho-D-glyceroyl phosphate (R01512, EC 2.7.2.3). Catalysed by phosphoglycerate kinase: F7310_07300.
Step 3: 3-Phospho-D-glyceroyl phosphate <=> D-Glyceraldehyde 3-phosphate. D-Glyceraldehyde 3-phosphate + Orthophosphate + NAD+ <=> 3-Phospho-D-glyceroyl phosphate + NADH + H+ (R01061, EC 1.2.1.12). Catalysed by glyceraldehyde 3-phosphate dehydrogenase (phosphorylating): F7310_07305.
Step 4: D-Glyceraldehyde 3-phosphate <=> Glycerone phosphate (R01015, EC 5.3.1.1). Catalysed by triosephosphate isomerase (TIM): F7310_09320.
Step 5: D-Glyceraldehyde 3-phosphate + Glycerone phosphate <=> D-Fructose 1,6-bisphosphate. D-Fructose 1,6-bisphosphate <=> Glycerone phosphate + D-Glyceraldehyde 3-phosphate (R01068, EC 4.1.2.13). Catalysed by fructose-bisphosphate aldolase, class II: F7310_07290.
Step 6: D-Fructose 1,6-bisphosphate <=> D-Fructose 6-phosphate. D-Fructose 1,6-bisphosphate + H2O <=> D-Fructose 6-phosphate + Orthophosphate (R00762, EC 3.1.3.11). Catalysed by fructose-1,6-bisphosphatase II: F7310_01695.
Step 7: D-Fructose 6-phosphate + D-Glyceraldehyde 3-phosphate <=> D-Erythrose 4-phosphate + D-Xylulose 5-phosphate. Reaction R01067 (F7310_07310), as in step 1 of module M00007.
Step 8: D-Erythrose 4-phosphate + Glycerone phosphate <=> Sedoheptulose 1,7-bisphosphate. Sedoheptulose 1,7-bisphosphate <=> Glycerone phosphate + D-Erythrose 4-phosphate (R01829, EC 4.1.2.13). Catalysed by fructose-bisphosphate aldolase, class II: F7310_07290.
Step 9: From the product of step 7: D-Erythrose 4-phosphate + D-Fructose 6-phosphate <=> Sedoheptulose 7-phosphate + D-Glyceraldehyde 3-phosphate. Reaction R08575 (F7310_05930), as in step 2 of module M00007.
Step 10: From the product of step 8: Sedoheptulose 1,7-bisphosphate <=> Sedoheptulose 7-phosphate. Reaction R01845. No gene is listed for this step.
Step 11: Sedoheptulose 7-phosphate + D-Glyceraldehyde 3-phosphate <=> D-Ribose 5-phosphate + D-Xylulose 5-phosphate. Reaction R01641 (F7310_07310), as in step 3 of module M00007.
Step 12: D-Ribose 5-phosphate <=> D-Ribulose 5-phosphate. Reaction R01056 (F7310_06600), as in step 5 of module M00007.
Step 13: From the product of step 11: D-Xylulose 5-phosphate <=> D-Ribulose 5-phosphate. Reaction R01529 (F7310_06830), as in step 4 of module M00007.
Step 14: D-Ribulose 5-phosphate <=> D-Ribulose 1,5-bisphosphate. Reaction R01523. No gene is listed for this step.

[Reductive citrate cycle (Arnon-Buchanan cycle) (module M00173, partly present)]
Step 1: Acetyl-CoA <=> Pyruvate. Reaction R01196 or R10866. No gene is listed for this step.
Step 2: Pyruvate <=> Phosphoenolpyruvate. ATP + Pyruvate + Orthophosphate <=> AMP + Phosphoenolpyruvate + Diphosphate (R00206, EC 2.7.9.1). Catalysed by pyruvate, orthophosphate dikinase: F7310_00280.
Step 3: Phosphoenolpyruvate <=> Oxaloacetate. Reaction R00345 (F7310_01155), as in step 1 of module M00168.
Step 4: Oxaloacetate <=> (S)-Malate. Reaction R00342 (F7310_05410), as in step 2 of module M00168.
Step 5: (S)-Malate <=> Fumarate. (S)-Malate <=> Fumarate + H2O (R01082, EC 4.2.1.2). Catalysed by fumarate hydratase, class I: F7310_01895; fumarate hydratase, class II: F7310_00445.
Step 6: Fumarate <=> Succinate. Quinone + Succinate <=> Hydroquinone + Fumarate (R02164, EC 1.3.5.1). Catalysed by succinate dehydrogenase flavoprotein subunit: F7310_09350; succinate dehydrogenase iron-sulfur subunit: F7310_09345; succinate dehydrogenase cytochrome b subunit: F7310_09360; succinate dehydrogenase membrane anchor subunit: F7310_09355.
Step 7: Succinate <=> Succinyl-CoA. ATP + Succinate + CoA <=> ADP + Orthophosphate + Succinyl-CoA (R00405, EC 6.2.1.5). Catalysed by succinyl-CoA synthetase alpha subunit: F7310_03135; succinyl-CoA synthetase beta subunit: F7310_03140.
Step 8: Succinyl-CoA <=> 2-Oxoglutarate. Reaction R01197. No gene is listed for this step.
Step 9: 2-Oxoglutarate <=> Isocitrate. Isocitrate + NADP+ <=> 2-Oxoglutarate + CO2 + NADPH + H+ (R00267, EC 1.1.1.42). Catalysed by isocitrate dehydrogenase: F7310_02785.
Step 10: Isocitrate <=> cis-Aconitate. Isocitrate <=> cis-Aconitate + H2O (R01900, EC 4.2.1.3). Catalysed by aconitate hydratase: F7310_09235.
Step 11: cis-Aconitate <=> Citrate. Citrate <=> cis-Aconitate + H2O (R01325, EC 4.2.1.3). Catalysed by aconitate hydratase: F7310_09235.
Step 12: Citrate <=> (3S)-Citryl-CoA. Reaction R01322. No gene is listed for this step.
Step 13: (3S)-Citryl-CoA <=> Oxaloacetate + Acetyl-CoA. Reaction R00354. No gene is listed for this step.

[Pentose phosphate pathway (Pentose phosphate cycle) (module M00004, partly present)]
Step 1: beta-D-Glucose 6-phosphate <=> D-Glucono-1,5-lactone 6-phosphate. Reaction R02736 or R10907. No gene is listed for this step.
Step 2: D-Glucono-1,5-lactone 6-phosphate <=> 6-Phospho-D-gluconate. Reaction R02035. No gene is listed for this step.
Step 3: 6-Phospho-D-gluconate <=> D-Ribulose 5-phosphate. Reaction R01528 or R10221. No gene is listed for this step.
Step 4: D-Ribulose 5-phosphate <=> D-Xylulose 5-phosphate. Reaction R01529 (F7310_06830), as in step 4 of module M00007.
Step 5: From the product of step 3: D-Ribulose 5-phosphate <=> D-Ribose 5-phosphate. Reaction R01056 (F7310_06600), as in step 5 of module M00007.
Step 6: D-Ribose 5-phosphate + D-Xylulose 5-phosphate <=> Sedoheptulose 7-phosphate + D-Glyceraldehyde 3-phosphate. Reaction R01641 (F7310_07310), as in step 3 of module M00007.
Step 7: Sedoheptulose 7-phosphate + D-Glyceraldehyde 3-phosphate <=> D-Erythrose 4-phosphate + D-Fructose 6-phosphate. Reaction R08575 (F7310_05930), as in step 2 of module M00007.
Step 8: D-Erythrose 4-phosphate + D-Xylulose 5-phosphate <=> D-Fructose 6-phosphate + D-Glyceraldehyde 3-phosphate. Reaction R01067 (F7310_07310), as in step 1 of module M00007.
Step 9: D-Fructose 6-phosphate <=> alpha-D-Glucose 6-phosphate. alpha-D-Glucose 6-phosphate <=> D-Fructose 6-phosphate (R13199, EC 5.3.1.9). Catalysed by glucose-6-phosphate isomerase: F7310_04640.
Step 10: alpha-D-Glucose 6-phosphate <=> beta-D-Glucose 6-phosphate (R02739, EC 5.3.1.9). Catalysed by glucose-6-phosphate isomerase: F7310_04640.

[Semi-phosphorylative Entner-Doudoroff pathway, gluconate => glycerate-3P (module M00308, partly present)]
Step 1: D-Gluconic acid <=> 2-Dehydro-3-deoxy-D-gluconate. Reaction R01538. No gene is listed for this step.
Step 2: 2-Dehydro-3-deoxy-D-gluconate <=> 2-Dehydro-3-deoxy-6-phospho-D-gluconate. ATP + 2-Dehydro-3-deoxy-D-gluconate <=> ADP + 2-Dehydro-3-deoxy-6-phospho-D-gluconate (R01541, EC 2.7.1.45). Catalysed by 2-dehydro-3-deoxygluconokinase: F7310_04785.
Step 3: 2-Dehydro-3-deoxy-6-phospho-D-gluconate <=> D-Glyceraldehyde 3-phosphate + Pyruvate (R05605, EC 4.1.2.14). Catalysed by 2-dehydro-3-deoxyphosphogluconate aldolase / (4S)-4-hydroxy-2-oxoglutarate aldolase: F7310_04780.
Step 4: D-Glyceraldehyde 3-phosphate <=> 3-Phospho-D-glyceroyl phosphate. Reaction R01061 (F7310_07305), as in step 3 of module M00165.
Step 5: 3-Phospho-D-glyceroyl phosphate <=> 3-Phospho-D-glycerate. Reaction R01512 (F7310_07300), as in step 2 of module M00165.

[Ectoine biosynthesis, aspartate => ectoine (module M00033, partly present)]
Step 1: L-Aspartate <=> 4-Phospho-L-aspartate. ATP + L-Aspartate <=> ADP + 4-Phospho-L-aspartate (R00480, EC 2.7.2.4). Catalysed by aspartate kinase: F7310_01660, F7310_09585; bifunctional aspartokinase / homoserine dehydrogenase 1: F7310_07915.
Step 2: 4-Phospho-L-aspartate <=> L-Aspartate 4-semialdehyde. L-Aspartate 4-semialdehyde + Orthophosphate + NADP+ <=> 4-Phospho-L-aspartate + NADPH + H+ (R02291, EC 1.2.1.11). Catalysed by aspartate-semialdehyde dehydrogenase: F7310_07920.
Step 3: L-Aspartate 4-semialdehyde <=> L-2,4-Diaminobutanoate. L-Glutamate + L-Aspartate 4-semialdehyde <=> 2-Oxoglutarate + L-2,4-Diaminobutanoate (R06977, EC 2.6.1.76). Catalysed by diaminobutyrate-2-oxoglutarate transaminase: F7310_09590.
Step 4: L-2,4-Diaminobutanoate <=> N(gamma)-Acetyldiaminobutyrate. Reaction R06978. No gene is listed for this step.
Step 5: N(gamma)-Acetyldiaminobutyrate <=> Ectoine. Reaction R06979. No gene is listed for this step.

[Further reactions]
- Acetyl-CoA <=> Malonyl-CoA. ATP + Acetyl-CoA + HCO3- <=> ADP + Orthophosphate + Malonyl-CoA (R00742, EC 6.4.1.2). Catalysed by acetyl-CoA carboxylase, biotin carboxylase subunit: F7310_02970; acetyl-CoA carboxylase carboxyl transferase subunit alpha: F7310_08505; acetyl-CoA carboxylase carboxyl transferase subunit beta: F7310_01480; acetyl-CoA carboxylase biotin carboxyl carrier protein: F7310_02975.
- (S)-3-Hydroxybutanoyl-CoA <=> Acetoacetyl-CoA. (S)-3-Hydroxybutanoyl-CoA + NAD+ <=> Acetoacetyl-CoA + NADH + H+ (R01975, EC 1.1.1.35). Catalysed by 3-hydroxyacyl-CoA dehydrogenase: F7310_02765.
- Acetoacetyl-CoA <=> Acetyl-CoA. 2 Acetyl-CoA <=> CoA + Acetoacetyl-CoA (R00238, EC 2.3.1.16). Catalysed by acetyl-CoA acyltransferase: F7310_02760.
- Oxaloacetate + Acetyl-CoA <=> Citrate. Citrate + CoA <=> Acetyl-CoA + H2O + Oxaloacetate (R00351, EC 2.3.3.1). Catalysed by citrate synthase: F7310_09365.
- Isocitrate <=> Oxalosuccinate. Isocitrate + NADP+ <=> Oxalosuccinate + NADPH + H+ (R01899, EC 1.1.1.42). Catalysed by isocitrate dehydrogenase: F7310_02785.
- Oxalosuccinate <=> 2-Oxoglutarate. Oxalosuccinate <=> 2-Oxoglutarate + CO2 (R00268, EC 1.1.1.42). Catalysed by isocitrate dehydrogenase: F7310_02785.
- 2-Oxoglutarate <=> L-Glutamate. L-Glutamate + NADP+ + H2O <=> 2-Oxoglutarate + Ammonia + NADPH + H+ (R00248, EC 1.4.1.4). Catalysed by glutamate dehydrogenase (NADP+): F7310_08635.
- 5-Oxopentanoate <=> Glutarate. 5-Oxopentanoate + NAD+ + H2O <=> Glutarate + NADH + H+ (R02401, EC 1.2.1.20). Catalysed by succinate-semialdehyde dehydrogenase / glutarate-semialdehyde dehydrogenase: gabD (F7310_00630).
- L-2-Aminoadipate 6-semialdehyde <=> L-2-Aminoadipate (R13037). Catalysed by L-aminoadipate-semialdehyde dehydrogenase: F7310_05835.
- Glycine <=> L-Serine. 5,10-Methylenetetrahydrofolate + Glycine + H2O <=> Tetrahydrofolate + L-Serine (R00945, EC 2.1.2.1). Catalysed by glycine hydroxymethyltransferase: glyA (F7310_03565).
- D-Glycerate <=> 2-Phospho-D-glycerate. D-Glycerate + ATP <=> 2-Phospho-D-glycerate + ADP (R08572, EC 2.7.1.165). Catalysed by glycerate 2-kinase: F7310_03720.
- 2-Phospho-D-glycerate <=> Phosphoenolpyruvate. 2-Phospho-D-glycerate <=> Phosphoenolpyruvate + H2O (R00658, EC 4.2.1.11). Catalysed by enolase 1/2/3: F7310_03290.
- 3-Oxoadipyl-CoA <=> Succinyl-CoA. Succinyl-CoA + Acetyl-CoA <=> CoA + 3-Oxoadipyl-CoA (R00829, EC 2.3.1.16). Catalysed by acetyl-CoA acyltransferase: F7310_02760.
- Acetate <=> Acetyl-CoA. ATP + Acetate + CoA <=> AMP + Diphosphate + Acetyl-CoA (R00235, EC 6.2.1.1). Catalysed by acetyl-CoA synthetase: F7310_04570.
- 10-Formyltetrahydrofolate <=> 5,10-Methenyltetrahydrofolate. 5,10-Methenyltetrahydrofolate + H2O <=> 10-Formyltetrahydrofolate + H+ (R01655, EC 3.5.4.9). Catalysed by methylenetetrahydrofolate dehydrogenase (NADP+) / methenyltetrahydrofolate cyclohydrolase: F7310_02240.
- 5,10-Methenyltetrahydrofolate <=> 5,10-Methylenetetrahydrofolate. 5,10-Methylenetetrahydrofolate + NADP+ <=> 5,10-Methenyltetrahydrofolate + NADPH (R01220, EC 1.5.1.5). Catalysed by methylenetetrahydrofolate dehydrogenase (NADP+) / methenyltetrahydrofolate cyclohydrolase: F7310_02240.
- L-Lysine <=> Cadaverine. L-Lysine <=> Cadaverine + CO2 (R00462, EC 4.1.1.18). Catalysed by lysine decarboxylase: F7310_08080.
- (2R)-3-Sulfolactate <=> 3-Sulfopyruvate. (2R)-3-Sulfolactate + NAD+ <=> 3-Sulfopyruvate + NADH + H+ (R07136, EC 1.1.1.37). Catalysed by malate dehydrogenase: F7310_05410.
- D-Galactonate <=> 2-Dehydro-3-deoxy-D-galactonate. D-Galactonate <=> 2-Dehydro-3-deoxy-D-galactonate + H2O (R03033, EC 4.2.1.6). Catalysed by galactonate dehydratase: F7310_04265.
- D-Galacturonate <=> D-Tagaturonate (R01983, EC 5.3.1.12). Catalysed by glucuronate isomerase: F7310_04775.
- Oxaloacetate <=> Phosphoenolpyruvate. ATP + Oxaloacetate <=> ADP + Phosphoenolpyruvate + CO2 (R00341, EC 4.1.1.49). Catalysed by phosphoenolpyruvate carboxykinase (ATP): F7310_07845.
- Pyruvate <=> Phosphoenolpyruvate. ATP + Pyruvate <=> ADP + Phosphoenolpyruvate (R00200, EC 2.7.1.40). Catalysed by pyruvate kinase: F7310_07295.
- Pyruvate <=> Acetyl-CoA. Pyruvate + CoA + NAD+ <=> Acetyl-CoA + CO2 + NADH + H+ (R00209, EC 1.2.1.104). Catalysed by pyruvate dehydrogenase E1 component: F7310_08315; dihydrolipoyl dehydrogenase: F7310_08305; pyruvate dehydrogenase E2 component (dihydrolipoyllysine-residue acetyltransferase): F7310_08310.
- Succinate semialdehyde <=> Succinate. Succinate semialdehyde + NAD+ + H2O <=> Succinate + NADH + H+ (R00713, EC 1.2.1.16). Catalysed by succinate-semialdehyde dehydrogenase / glutarate-semialdehyde dehydrogenase: gabD.
- Succinate semialdehyde <=> Succinate. Succinate semialdehyde + NADP+ + H2O <=> Succinate + NADPH + H+ (R00714, EC 1.2.1.16, 1.2.1.79). Catalysed by succinate-semialdehyde dehydrogenase / glutarate-semialdehyde dehydrogenase: gabD.
- 2-Oxoglutarate <=> Succinyl-CoA. 2-Oxoglutarate + CoA + NAD+ <=> Succinyl-CoA + CO2 + NADH + H+ (R08549, EC 1.2.1.105). Catalysed by 2-oxoglutarate dehydrogenase E1 component: F7310_09340; dihydrolipoyl dehydrogenase: F7310_08305; 2-oxoglutarate dehydrogenase E2 component (dihydrolipoamide succinyltransferase): F7310_09335.
- L-Glutamate <=> 4-Aminobutanoate. L-Glutamate <=> 4-Aminobutanoate + CO2 (R00261, EC 4.1.1.15). Catalysed by glutamate decarboxylase: F7310_09705.
- L-Glutamate <=> L-Glutamyl-tRNA(Glu). tRNA(Glu) + L-Glutamate + ATP <=> L-Glutamyl-tRNA(Glu) + Diphosphate + AMP (R05578, EC 6.1.1.17). Catalysed by glutamyl-tRNA synthetase: F7310_01175.
- L-Glutamyl-tRNA(Glu) <=> (S)-4-Amino-5-oxopentanoate. L-Glutamyl-tRNA(Glu) + NADPH + H+ <=> (S)-4-Amino-5-oxopentanoate + tRNA(Glu) + NADP+ (R04109, EC 1.2.1.70). Catalysed by glutamyl-tRNA reductase: F7310_08860.
- (S)-4-Amino-5-oxopentanoate <=> 5-Aminolevulinate. 5-Aminolevulinate <=> (S)-4-Amino-5-oxopentanoate (R02272, EC 5.4.3.8). Catalysed by glutamate-1-semialdehyde 2,1-aminomutase: F7310_05205.
- 5-Aminolevulinate <=> Porphobilinogen. 2 5-Aminolevulinate <=> Porphobilinogen + 2 H2O (R00036, EC 4.2.1.24). Catalysed by porphobilinogen synthase: F7310_07780.
- Porphobilinogen <=> Hydroxymethylbilane. 4 Porphobilinogen + H2O <=> Hydroxymethylbilane + 4 Ammonia (R00084, EC 2.5.1.61). Catalysed by hydroxymethylbilane synthase: F7310_00680.
- Hydroxymethylbilane <=> Uroporphyrinogen III. Hydroxymethylbilane <=> Uroporphyrinogen III + H2O (R03165, EC 4.2.1.75). Catalysed by uroporphyrinogen-III synthase: F7310_07605.
- 3-Phospho-D-glycerate <=> 3-Phosphonooxypyruvate. 3-Phospho-D-glycerate + NAD+ <=> 3-Phosphonooxypyruvate + NADH + H+ (R01513, EC 1.1.1.95). Catalysed by D-3-phosphoglycerate dehydrogenase / 2-oxoglutarate reductase: F7310_03615.
- D-Ribose 5-phosphate <=> 5-Phospho-alpha-D-ribose 1-diphosphate. ATP + D-Ribose 5-phosphate <=> AMP + 5-Phospho-alpha-D-ribose 1-diphosphate (R01049, EC 2.7.6.1). Catalysed by ribose-phosphate pyrophosphokinase: F7310_04310.
- L-Serine <=> 5,10-Methylenetetrahydromethanopterin. L-Serine + 5,6,7,8-Tetrahydromethanopterin <=> 5,10-Methylenetetrahydromethanopterin + Glycine + H2O (R09099, EC 2.1.2.1). Catalysed by glycine hydroxymethyltransferase: glyA.
- 2-Phospho-D-glycerate <=> 3-Phospho-D-glycerate (R01518, EC 5.4.2.12). Catalysed by 2,3-bisphosphoglycerate-independent phosphoglycerate mutase: F7310_07085.
- alpha-D-Glucose 6-phosphate <=> beta-D-Fructose 6-phosphate (R02740, EC 5.3.1.9). Catalysed by glucose-6-phosphate isomerase: F7310_04640.
- S-(Hydroxymethyl)glutathione <=> S-Formylglutathione. S-(Hydroxymethyl)glutathione + NAD+ <=> S-Formylglutathione + NADH + H+ (R06983, EC 1.1.1.284). Catalysed by S-(hydroxymethyl)glutathione dehydrogenase / alcohol dehydrogenase: F7310_02205.
- L-Aspartate 4-semialdehyde <=> (2S,4S)-4-Hydroxy-2,3,4,5-tetrahydrodipicolinate. L-Aspartate 4-semialdehyde + Pyruvate <=> (2S,4S)-4-Hydroxy-2,3,4,5-tetrahydrodipicolinate + H2O (R10147, EC 4.3.3.7). Catalysed by 4-hydroxy-tetrahydrodipicolinate synthase: F7310_01670.
- L-2,4-Diaminobutanoate <=> 1,3-Diaminopropane. L-2,4-Diaminobutanoate <=> 1,3-Diaminopropane + CO2 (R07650, EC 4.1.1.86). Catalysed by L-2,4-diaminobutyrate decarboxylase: F7310_09595.
- 3-Hydroxypimeloyl-CoA <=> 3-Oxopimeloyl-CoA. 3-Hydroxypimeloyl-CoA + NAD+ <=> 3-Oxopimeloyl-CoA + NADH + H+ (R05305, EC 1.1.1.35). Catalysed by 3-hydroxyacyl-CoA dehydrogenase: F7310_02765.
- 3-Oxopimeloyl-CoA <=> Glutaryl-CoA. 3-Oxopimeloyl-CoA + CoA <=> Glutaryl-CoA + Acetyl-CoA (R05586, EC 2.3.1.16). Catalysed by acetyl-CoA acyltransferase: F7310_02760.
- Ammonia <=> L-Glutamine. ATP + L-Glutamate + Ammonia <=> ADP + Orthophosphate + L-Glutamine (R00253, EC 6.3.1.2). Catalysed by glutamine synthetase: F7310_00875.
- S-Sulfanylglutathione <=> Sulfite. S-Sulfanylglutathione + Oxygen + H2O <=> Glutathione + Sulfite (R08678, EC 1.13.11.18). Catalysed by sulfur dioxygenase: F7310_07685.
- Thiosulfate <=> Sulfite. Thiosulfate + Cyanide ion <=> Sulfite + Thiocyanate (R01931, EC 2.8.1.1). Catalysed by thiosulfate/3-mercaptopyruvate sulfurtransferase: F7310_00590.
- D-Glucose 1-phosphate <=> UDP-glucose. UTP + D-Glucose 1-phosphate <=> Diphosphate + UDP-glucose (R00289, EC 2.7.7.9). Catalysed by UTP--glucose-1-phosphate uridylyltransferase: F7310_04565.
- O-Phospho-L-serine <=> L-Serine. O-Phospho-L-serine + H2O <=> L-Serine + Orthophosphate (R00582, EC 3.1.3.3). Catalysed by phosphoserine phosphatase: F7310_03770.
- Ethanol <=> Acetaldehyde. Ethanol + NAD+ <=> Acetaldehyde + NADH + H+ (R00754, EC 1.1.1.1). Catalysed by S-(hydroxymethyl)glutathione dehydrogenase / alcohol dehydrogenase: F7310_02205.
- D-Fructose 1-phosphate <=> Glycerone phosphate. D-Fructose 1-phosphate <=> Glycerone phosphate + D-Glyceraldehyde (R02568, EC 4.1.2.13). Catalysed by fructose-bisphosphate aldolase, class II: F7310_07290.
- alpha-D-Glucose <=> beta-D-Glucose (R01602, EC 5.1.3.3). Catalysed by aldose 1-epimerase: F7310_05510.
- beta-D-Glucose <=> beta-D-Glucose 6-phosphate. ATP + beta-D-Glucose <=> ADP + beta-D-Glucose 6-phosphate (R01600, EC 2.7.1.2). Catalysed by glucokinase: F7310_02460; glucokinase: F7310_03270, F7310_03275, F7310_04990.
- alpha-D-Glucose <=> alpha-D-Glucose 6-phosphate. ATP + alpha-D-Glucose <=> ADP + alpha-D-Glucose 6-phosphate (R01786, EC 2.7.1.2). Catalysed by glucokinase: F7310_02460; glucokinase: F7310_03270, F7310_03275, F7310_04990.
- D-Glucose 1-phosphate <=> alpha-D-Glucose 6-phosphate (R00959, EC 5.4.2.2). Catalysed by phosphoglucomutase: F7310_07980.
- D-Glucuronate <=> D-Fructuronate (R01482, EC 5.3.1.12). Catalysed by glucuronate isomerase: F7310_04775.
- L-Homoserine <=> O-Phospho-L-homoserine. ATP + L-Homoserine <=> ADP + O-Phospho-L-homoserine (R01771, EC 2.7.1.39). Catalysed by homoserine kinase: F7310_07910.
- O-Phospho-L-homoserine <=> L-Threonine. O-Phospho-L-homoserine + H2O <=> L-Threonine + Orthophosphate (R01466, EC 4.2.3.1). Catalysed by threonine synthase: F7310_04100, F7310_07905.
- L-Threonine <=> Glycine. L-Threonine <=> Glycine + Acetaldehyde (R00751, EC 4.1.2.48). Catalysed by threonine aldolase: F7310_06610.
- L-Homoserine <=> L-Aspartate 4-semialdehyde. L-Homoserine + NAD+ <=> L-Aspartate 4-semialdehyde + NADH + H+ (R01773, EC 1.1.1.3). Catalysed by bifunctional aspartokinase / homoserine dehydrogenase 1: F7310_07915.
- L-Homoserine <=> L-Aspartate 4-semialdehyde. L-Homoserine + NADP+ <=> L-Aspartate 4-semialdehyde + NADPH + H+ (R01775, EC 1.1.1.3). Catalysed by bifunctional aspartokinase / homoserine dehydrogenase 1: F7310_07915.
- L-Homoserine <=> O-Succinyl-L-homoserine. Succinyl-CoA + L-Homoserine <=> CoA + O-Succinyl-L-homoserine (R01777, EC 2.3.1.46). Catalysed by homoserine O-succinyltransferase/O-acetyltransferase: F7310_08005.
- Testosterone <=> Androstenedione. Testosterone + NAD+ <=> Androstenedione + NADH + H+ (R01836, EC 1.1.1.51). Catalysed by 3(or 17)beta-hydroxysteroid dehydrogenase: F7310_06325.
- Testosterone <=> Androstenedione. Testosterone + NADP+ <=> Androstenedione + NADPH + H+ (R01838, EC 1.1.1.51). Catalysed by 3(or 17)beta-hydroxysteroid dehydrogenase: F7310_06325.
- D-Mannonate <=> D-Fructuronate. D-Mannonate + NAD+ <=> D-Fructuronate + NADH + H+ (R02454, EC 1.1.1.57). Catalysed by fructuronate reductase: F7310_04795.
- meso-2,6-Diaminoheptanedioate <=> L-Lysine. meso-2,6-Diaminoheptanedioate <=> L-Lysine + CO2 (R00451, EC 4.1.1.20). Catalysed by diaminopimelate decarboxylase: F7310_01680, F7310_08620.
- 7-Methyl-3-oxo-6-octenoyl-CoA <=> 5-Methylhex-4-enoyl-CoA + Acetyl-CoA. 7-Methyl-3-oxo-6-octenoyl-CoA + CoA <=> 5-Methylhex-4-enoyl-CoA + Acetyl-CoA (R08091, EC 2.3.1.16). Catalysed by acetyl-CoA acyltransferase: F7310_02760.
- 5-Methyl-3-oxo-4-hexenoyl-CoA <=> 3-Methylcrotonyl-CoA. 5-Methyl-3-oxo-4-hexenoyl-CoA + CoA <=> 3-Methylcrotonyl-CoA + Acetyl-CoA (R08095, EC 2.3.1.16). Catalysed by acetyl-CoA acyltransferase: F7310_02760.
- O-Phospho-L-serine <=> 3-Phosphonooxypyruvate. O-Phospho-L-serine + 2-Oxoglutarate <=> 3-Phosphonooxypyruvate + L-Glutamate (R04173, EC 2.6.1.52). Catalysed by phosphoserine aminotransferase: F7310_05805.
- 2,3,4,5-Tetrahydrodipicolinate <=> (2S,4S)-4-Hydroxy-2,3,4,5-tetrahydrodipicolinate. 2,3,4,5-Tetrahydrodipicolinate + NAD+ + H2O <=> (2S,4S)-4-Hydroxy-2,3,4,5-tetrahydrodipicolinate + NADH + H+ (R04198, EC 1.17.1.8). Catalysed by 4-hydroxy-tetrahydrodipicolinate reductase: F7310_01665.
- 2,3,4,5-Tetrahydrodipicolinate <=> (2S,4S)-4-Hydroxy-2,3,4,5-tetrahydrodipicolinate. 2,3,4,5-Tetrahydrodipicolinate + NADP+ + H2O <=> (2S,4S)-4-Hydroxy-2,3,4,5-tetrahydrodipicolinate + NADPH + H+ (R04199, EC 1.17.1.8). Catalysed by 4-hydroxy-tetrahydrodipicolinate reductase: F7310_01665.
- 2,3,4,5-Tetrahydrodipicolinate <=> N-Succinyl-2-L-amino-6-oxoheptanedioate. Succinyl-CoA + 2,3,4,5-Tetrahydrodipicolinate + H2O <=> CoA + N-Succinyl-2-L-amino-6-oxoheptanedioate (R04365, EC 2.3.1.117). Catalysed by 2,3,4,5-tetrahydropyridine-2,6-dicarboxylate N-succinyltransferase: F7310_01675.
- trans-3-Chloro-2-propene-1-ol <=> trans-3-Chloroallyl aldehyde. trans-3-Chloro-2-propene-1-ol + NAD+ <=> trans-3-Chloroallyl aldehyde + NADH + H+ (R05233, EC 1.1.1.1). Catalysed by S-(hydroxymethyl)glutathione dehydrogenase / alcohol dehydrogenase: F7310_02205.
- cis-3-Chloro-2-propene-1-ol <=> cis-3-Chloroallyl aldehyde. cis-3-Chloro-2-propene-1-ol + NAD+ <=> cis-3-Chloroallyl aldehyde + NADH + H+ (R05234, EC 1.1.1.1). Catalysed by S-(hydroxymethyl)glutathione dehydrogenase / alcohol dehydrogenase: F7310_02205.
- Benzoylacetyl-CoA <=> Benzoyl-CoA. Benzoylacetyl-CoA + CoA <=> Benzoyl-CoA + Acetyl-CoA (R05506, EC 2.3.1.16). Catalysed by acetyl-CoA acyltransferase: F7310_02760.
- D-Mannonate <=> 2-Dehydro-3-deoxy-D-gluconate. D-Mannonate <=> 2-Dehydro-3-deoxy-D-gluconate + H2O (R05606, EC 4.2.1.8). Catalysed by mannonate dehydratase: F7310_04790.
- 1-Hydroxymethylnaphthalene <=> 1-Naphthaldehyde. 1-Hydroxymethylnaphthalene + NAD+ <=> 1-Naphthaldehyde + NADH + H+ (R06917, EC 1.1.1.1). Catalysed by S-(hydroxymethyl)glutathione dehydrogenase / alcohol dehydrogenase: F7310_02205.
- (2-Naphthyl)methanol <=> 2-Naphthaldehyde. (2-Naphthyl)methanol + NAD+ <=> 2-Naphthaldehyde + NADH + H+ (R06927, EC 1.1.1.1). Catalysed by S-(hydroxymethyl)glutathione dehydrogenase / alcohol dehydrogenase: F7310_02205.
- Trinitrotoluene <=> 4-Hydroxylamino-2,6-dinitrotoluene. Trinitrotoluene + 2 NADPH + 2 H+ <=> 4-Hydroxylamino-2,6-dinitrotoluene + 2 NADP+ + H2O (R08014, EC 1.-.-.-). Catalysed by nitroreductase / dihydropteridine reductase: F7310_01140.
- Trinitrotoluene <=> 4-Hydroxylamino-2,6-dinitrotoluene. Trinitrotoluene + 2 NADH + 2 H+ <=> 4-Hydroxylamino-2,6-dinitrotoluene + 2 NAD+ + H2O (R08017, EC 1.-.-.-). Catalysed by nitroreductase / dihydropteridine reductase: F7310_01140.
- Trinitrotoluene <=> 2-Hydroxylamino-4,6-dinitrotoluene. Trinitrotoluene + 2 NADH + 2 H+ <=> 2-Hydroxylamino-4,6-dinitrotoluene + 2 NAD+ + H2O (R08042, EC 1.-.-.-). Catalysed by nitroreductase / dihydropteridine reductase: F7310_01140.
- Epiandrosterone <=> 5alpha-Androstane-3,17-dione. Epiandrosterone + NAD+ <=> 5alpha-Androstane-3,17-dione + NADH + H+ (R09956, EC 1.1.1.51). Catalysed by 3(or 17)beta-hydroxysteroid dehydrogenase: F7310_06325.
- Dehydroepiandrosterone <=> 5-Androstene-3,17-dione. Dehydroepiandrosterone + NAD+ <=> 5-Androstene-3,17-dione + NADH + H+ (R09957, EC 1.1.1.51). Catalysed by 3(or 17)beta-hydroxysteroid dehydrogenase: F7310_06325.
- 3,24-Dioxocholest-4-en-26-oyl-CoA <=> 3-Oxochol-4-en-24-oyl-CoA. 3,24-Dioxocholest-4-en-26-oyl-CoA + CoA <=> 3-Oxochol-4-en-24-oyl-CoA + Propanoyl-CoA (R13467, EC 2.3.1.16). Catalysed by acetyl-CoA acyltransferase: F7310_02760.
- 3,22-Dioxochol-4-en-24-oyl-CoA <=> 3-Oxopregnene-20-carboxyl-CoA. 3,22-Dioxochol-4-en-24-oyl-CoA + CoA <=> 3-Oxopregnene-20-carboxyl-CoA + Acetyl-CoA (R13471, EC 2.3.1.16). Catalysed by acetyl-CoA acyltransferase: F7310_02760.
- 3-[(3aS,4S,5R,7aS)-5-Hydroxy-7a-methyl-1-oxooctahydro-1H-inden-4-yl]-3-oxopropanoyl-CoA <=> (3aS,4S,5R,7aS)-5-Hydroxy-7a-methyl-1-oxooctahydro-1H-indene-4-carboxyl-CoA + Acetyl-CoA. 3-[(3aS,4S,5R,7aS)-5-Hydroxy-7a-methyl-1-oxooctahydro-1H-inden-4-yl]-3-oxopropanoyl-CoA + CoA <=> (3aS,4S,5R,7aS)-5-Hydroxy-7a-methyl-1-oxooctahydro-1H-indene-4-carboxyl-CoA + Acetyl-CoA (R13479, EC 2.3.1.16). Catalysed by acetyl-CoA acyltransferase: F7310_02760.
- 9-Carboxy-6-methyl-3,7-dioxononanoyl-CoA <=> 7-Carboxy-4-methyl-5-oxoheptanoyl-CoA. 9-Carboxy-6-methyl-3,7-dioxononanoyl-CoA + CoA <=> 7-Carboxy-4-methyl-5-oxoheptanoyl-CoA + Acetyl-CoA (R13483, EC 2.3.1.16). Catalysed by acetyl-CoA acyltransferase: F7310_02760.

[Modules complete in this genome]
- Pentose phosphate pathway, non-oxidative phase, fructose-6P => ribose-5P (M00007)
- Phosphate acetyltransferase-acetate kinase pathway, acetyl-CoA => acetate (M00579)
- CAM (Crassulacean acid metabolism), dark (M00168)
